One subsystem of AGORA2 Chlorobium phaeobacteroides DSM 266, a genome-scale metabolic model of Chlorobium phaeobacteroides DSM 266, version 2.01: 4 reactions and 8 genes.

reaction | equation | compartment | EC | gene rule | PMID
Acetoacetyl Coenzyme A:Acetate Coa-Transferase | Acetoacetate + ATP + CoA => Acetoacetyl-CoA + AMP + Diphosphate | cytosol | 6.2.1.16 | (CPHA266_RS13405 or CPHA266_RS07830 or CPHA266_RS02845) and unknown gene | -
Acetate Coenzyme A Ligase (ADP-Forming) | ATP + CoA + Propionate => ADP + phosphate + Propanoyl-CoA | cytosol | 6.2.1.13 | (CPHA266_RS02865 or CPHA266_RS06020) and unknown gene | -
Methylmalonyl-CoA mutase | Succinyl-CoA <=> (R)-methylmalonyl-CoA(5-) | cytosol | 5.4.99.2 | CPHA266_RS06005 or CPHA266_RS06000 | -
methylmalonyl-CoA epimerase | (R)-methylmalonyl-CoA(5-) <=> (S)-methylmalonyl-CoA(5-) | cytosol | 5.1.99.1 | CPHA266_RS06015 | -

Genes: CPHA266_RS13405, CPHA266_RS07830, CPHA266_RS02845, CPHA266_RS02865, CPHA266_RS06020, CPHA266_RS06015, CPHA266_RS06005, CPHA266_RS06000

Subsystem: Propanoate metabolism